Inositol phosphate metabolism - Pseudomonas putida W619
KEGG pathway ppw00562
Organism: Pseudomonas putida W619 (Prokaryotes > Bacteria > other Gammaproteobacteria > Pseudomonas)
Genes are placed on KEGG's reference pathway by orthology. The organism may not use every step.
Class: Metabolism > Carbohydrate metabolism

Reactions:
  1D-myo-Inositol 3-phosphate => myo-Inositol. 1D-myo-Inositol 3-phosphate + H2O <=> myo-Inositol + Orthophosphate (R01187, EC 3.1.3.25). Catalysed by myo-inositol-1(or 4)-monophosphatase: PputW619_4340.
  Inositol 1-phosphate => myo-Inositol. Inositol 1-phosphate + H2O <=> myo-Inositol + Orthophosphate (R01185, EC 3.1.3.25). Catalysed by myo-inositol-1(or 4)-monophosphatase: PputW619_4340.
  3-Oxopropanoate => Acetyl-CoA. 3-Oxopropanoate + CoA + NAD+ <=> Acetyl-CoA + CO2 + NADH + H+ (R00705, EC 1.2.1.18, 1.2.1.27). Catalysed by malonate-semialdehyde dehydrogenase (acetylating) / methylmalonate-semialdehyde dehydrogenase: PputW619_0767, PputW619_2619, PputW619_4566.
  3-Oxopropanoate => Acetyl-CoA. 3-Oxopropanoate + CoA + NADP+ <=> Acetyl-CoA + CO2 + NADPH + H+ (R00706, EC 1.2.1.18). Catalysed by malonate-semialdehyde dehydrogenase (acetylating) / methylmalonate-semialdehyde dehydrogenase: PputW619_0767, PputW619_2619, PputW619_4566.
  Glycerone phosphate => D-Glyceraldehyde 3-phosphate. D-Glyceraldehyde 3-phosphate <=> Glycerone phosphate (R01015, EC 5.3.1.1). Catalysed by triosephosphate isomerase (TIM): PputW619_0717.
  myo-Inositol 4-phosphate => myo-Inositol. myo-Inositol 4-phosphate + H2O <=> myo-Inositol + Orthophosphate (R01186, EC 3.1.3.25). Catalysed by myo-inositol-1(or 4)-monophosphatase: PputW619_4340.
